One subsystem of AAA027L17 (celawson87/reverseEcology), a genome-scale metabolic model of an organism or community that the file does not name: 3 reactions and 7 genes.
The model file names no subsystems; reactions are grouped by the subsystem or pathway that their identifiers have in BiGG, VMH, KEGG or MetaCyc, so a group may be only a fragment of its pathway.

reaction | equation | compartment | EC | gene rule | PMID
(S)-3-Hydroxybutanoyl-CoA:NAD+ oxidoreductase | NAD + (S)-3-Hydroxybutyryl-CoA <=> NADH + H+ + Acetoacetyl-CoA | cytosol | 1.1.1.211, 1.1.1.35 | unknown gene and AAA027L17_CDS_1090 | -
Acetyl-CoA:acetyl-CoA C-acetyltransferase | 2 Acetyl-CoA <=> CoA + Acetoacetyl-CoA | cytosol | 2.3.1.9 | (AAA027L17_CDS_1997 or AAA027L17_CDS_1960 or AAA027L17_CDS_1646 or AAA027L17_CDS_1480) or (AAA027L17_CDS_1997 or AAA027L17_CDS_1960 or AAA027L17_CDS_1646 or AAA027L17_CDS_1480) | -
(S)-3-Hydroxybutanoyl-CoA hydro-lyase | (S)-3-Hydroxybutyryl-CoA <=> H2O + Crotonyl-CoA | cytosol | 4.2.1.-, 4.2.1.17, 4.2.1.55 | AAA027L17_CDS_1835 or AAA027L17_CDS_1289 | -

Genes: AAA027L17_CDS_1090, AAA027L17_CDS_1835, AAA027L17_CDS_1289, AAA027L17_CDS_1997, AAA027L17_CDS_1960, AAA027L17_CDS_1646, AAA027L17_CDS_1480

Subsystem: Fatty Acid Degradation